Glyoxylate and dicarboxylate metabolism in Limosilactobacillus reuteri
Subsystem of Lactobacillus reuteri strain 609d (Tjmoutinho/Lactobacillus), a genome-scale metabolic model of Limosilactobacillus reuteri. It holds 3 reactions and 4 genes.
The model file names no subsystems; reactions are grouped by the subsystem or pathway that their identifiers have in BiGG, VMH, KEGG or MetaCyc, so a group may be only a fragment of its pathway.

1. glycine synthase (rxn00908_c), EC 1.4.4.2, 1.8.1.4, 2.1.2.10
   NAD + Glycine + Tetrahydrofolate ⇌ NADH + CO2 + NH3 + 5-10-Methylenetetrahydrofolate  (cytosol)
   Genes: 1598_._319_._peg_._1619 or 1598_._319_._peg_._224

2. 2-oxoglutarate:glyoxylate succinaldehydetransferase (decarboxylating) (rxn00332_c), EC 2.2.1.5
   CO2 + 2-Hydroxy-3-oxoadipate ⇌ 2-Oxoglutarate + Glyoxalate + H+  (cytosol)
   Genes: 1598_._319_._peg_._1709

3. hydroxypyruvate carboxy-lyase (glycolaldehyde-forming) (rxn01014_c), EC 4.1.1.40
   H+ + Hydroxypyruvate ⇌ CO2 + Glycolaldehyde  (cytosol)
   Genes: 1598_._319_._peg_._764